Methionine and cysteine metabolism in Enterococcus faecium VAN 332
Subsystem of AGORA2 Enterococcus faecium VAN 332, a genome-scale metabolic model of Enterococcus faecium VAN 332, version 2.01. It holds 12 reactions and 18 genes.

1. S-adenosylhomocysteine nucleosidase reversible (AHCYSNS_r), EC 3.2.2.9
   S-Adenosyl-L-homocysteine + H2O ⇌ Adenine + S-Ribosyl-L-homocysteine  (cytosol)
   Genes: SKU_RS08590 and SKU_RS08590

2. S-ribosylhomocysteine cleavage enzyme (RHCCE), EC 4.4.1.21
   S-Ribosyl-L-homocysteine → 4,5-dihydroxy-2,3-pentanedione + L-homocysteine  (cytosol)
   Genes: SKU_RS08255

3. Cystathionine Beta-Synthase (CYSTS), EC 4.2.1.22
   L-homocysteine + L-serine → L-cystathionine + H2O  (cytosol)
   Genes: 1157468.3.1819_5.peg or 1157468.3.847_8.peg

4. Cystathionine G-Lyase (CYSTGL), EC 4.4.1.1
   L-cystathionine + H2O → 2-Oxobutanoate + L-cysteine + Ammonium  (cytosol)
   Genes: SKU_RS08260

5. Cysteine Desulfhydrase (CYSDS), EC 4.4.1.1
   L-cysteine + H2O → Hydrogen sulfide + Ammonium + Pyruvate  (cytosol)
   Genes: SKU_RS08260 or SKU_RS07785

6. cysteine synthase (CYSS), EC 2.5.1.47
   O-Acetyl-L-serine + Hydrogen sulfide → Acetate + L-cysteine + H+  (cytosol)
   Genes: 1157468.3.1819_5.peg or 1157468.3.847_8.peg

7. cysteine synthase (Thiosulfate) (CYSS3r), EC 2.5.1.47
   O-Acetyl-L-serine + Reduced thioredoxin + thiosulfate(2-) ⇌ Acetate + L-cysteine + H+ + Sulfite + Oxidized thioredoxin  (cytosol)
   Genes: SKU_RS12885

8. L-methionine-S-oxide reductase, reversible (METSOXR1r), EC 1.8.4.13, 1.8.4.14
   L-Methionine Sulfoxide + Reduced thioredoxin ⇌ H2O + L-methionine + Oxidized thioredoxin  (cytosol)
   Genes: SKU_RS16640 or SKU_RS05865 or SKU_RS13765

9. Methionine Adenosyltransferase (METAT), EC 2.5.1.6
   ATP + H2O + L-methionine → S-Adenosyl-L-methionine + phosphate + Diphosphate  (cytosol)
   Genes: SKU_RS07880

10. 5 methyltetrahydropteroyltriglutamate homocysteine S methyltransferase (MTHPTGHM), EC 2.1.1.14
   5 Methyltetrahydropteroyltri L glutamate + L-homocysteine → L-methionine + Tetrahydropteroyltri L glutamate  (cytosol)
   Genes: 1157468.3.1064_20.peg or 1157468.3.1537_20.peg

11. Serine acetyltransferase (EC 2.3.1.30) (SERATi)
   Acetyl-CoA + L-serine → O-Acetyl-L-serine + CoA  (cytosol)
   Genes: 1157468.3.2526_1.peg or 1157468.3.2546_2.peg or 1157468.3.854_3.peg

12. L-Serine Ammonia-Lyase Ec:4.3.1.17 (r0060)
   L-serine → Ammonium + Pyruvate  (cytosol)
   Genes: SKU_RS06905 and SKU_RS06900

Genes: SKU_RS08590, SKU_RS08260, SKU_RS07785, 1157468.3.1819_5.peg, 1157468.3.847_8.peg, SKU_RS12885, SKU_RS07880, SKU_RS16640, SKU_RS05865, SKU_RS13765, 1157468.3.1064_20.peg, 1157468.3.1537_20.peg, SKU_RS08255, 1157468.3.2526_1.peg, 1157468.3.2546_2.peg, 1157468.3.854_3.peg, SKU_RS06905, SKU_RS06900